One subsystem of R_gnavus (DriesClose/Validation-PaRMMoSaHN), a genome-scale metabolic model of an organism or community that the file does not name: 4 reactions and 4 genes.

- H2O + L-Glutamine + PRPP -> PPi + H+ + L-Glutamate + 5-Phosphoribosylamine in the cytosol. 5-phosphoribosylamine:diphosphate phospho-alpha-D-ribosyltransferase (glutamate-amidating) (EC 2.4.2.14), encoded by BPNJPA_05920.
- ATP + Glycine + 5-Phosphoribosylamine -> Phosphate + H+ + ADP + GAR in the cytosol. 5-Phospho-D-ribosylamine:glycine ligase (ADP-forming) (EC 6.3.4.13, 6.3.1.3), encoded by BPNJPA_00430.
- H2O + ATP + L-Glutamine + N-Formyl-GAR -> Phosphate + H+ + ADP + L-Glutamate + 5'-Phosphoribosylformylglycinamidine in the cytosol. 5'-Phosphoribosylformylglycinamide:L-glutamine amido-ligase (ADP-forming) (EC 6.3.5.3), encoded by BPNJPA_09510.
- ATP + 5'-Phosphoribosylformylglycinamidine -> Phosphate + H+ + ADP + AIR in the cytosol. 2-(Formamido)-N1-(5-phosphoribosyl)acetamidine cyclo-ligase (ADP-forming) (EC 6.3.3.1), encoded by BPNJPA_00440.

Subsystem: 5-aminoimidazole ribonucleotide biosynthesis II